blankName (saracardoso/Metabolic_Models): Ubiquinone synthesis
Organism: Homo sapiens
10 reactions and 3 genes.

- 4-hydroxyphenylpyruvate + H+ + NADH -> NAD+ + 4-hydroxyphenyllactate in the mitochondria. 3- (4-Hydroxyphenyl-)Lactate Formation, no gene assigned. PMID 11583838, 12232327. Closed in the default model.
- 4-hydroxyphenyllactate -> H2O + 4-coumarate in the mitochondria. 4-Hydroxycinnamate Formation, no gene assigned. PMID 11583838, 12232327. Closed in the default model.
- ATP + CoA + 4-coumarate -> AMP + PPi + 4-coumaroyl-CoA in the mitochondria. P-Coumaroyl Coenzyme A Formation (EC 6.2.1.12), no gene assigned. PMID 11583838, 12232327. Closed in the default model.
- CoA + H2O + NAD+ + 4-coumaroyl-CoA -> acetyl-CoA + H+ + NADH + 4-hydroxybenzoyl-CoA in the mitochondria. 4-Hydroxybenzoyl Coenzyme A Formation, no gene assigned. PMID 11583838, 12232327. Closed in the default model.
- H2O + 4-hydroxybenzoyl-CoA -> 4-hydroxybenzoate + CoA + H+ in the mitochondria. 4-Hydroxybenzoate Formation, no gene assigned. PMID 11583838, 12232327. Closed in the default model.
- 3-decaprenyl-4-hydroxybenzoate + H+ + NADH + O2 -> 3,4-dihydroxy-5-all-trans-decaprenylbenzoate + H2O + NAD+ in the mitochondria. Hydroxylation of 3-Decaprenyl-4-Hydroxybenzoate (NADH), no gene assigned. PMID 11051212. Closed in the default model.
- 2-methoxy-6-(all-trans-decaprenyl)phenol + O2 -> H2O + 2-Decaprenyl-6-Methoxy-1,4-Benzoquinone in the mitochondria. Ubiquinone Biosynthesis Monooxgenase Coq6, encoded by COQ6. PMID 11051212, 1965190, 7380842.
- SAM + 2-Decaprenyl-6-Methoxy-1,4-Benzoquinone -> H+ + SAH + 2-Decaprenyl-6-Methoxy-3-Methyl-1,4-Benzoquinone in the mitochondria. Ubiquinone Biosynthesis Methyltransferase Coq5, no gene assigned. PMID 10777520, 1965190, 7380842.
- H+ + NADPH + O2 + 2-Decaprenyl-6-Methoxy-3-Methyl-1,4-Benzoquinone -> H2O + NADP+ + 2-Decaprenyl-5-Hydroxy-6-Methoxy-3-Methyl-1,4-Benzoquinone in the mitochondria. Ubiquinone Biosynthesis Coq7 (EC 3.1.1.1), encoded by COQ7. PMID 11051212, 1965190, 7380842.
- SAM + 2-Decaprenyl-5-Hydroxy-6-Methoxy-3-Methyl-1,4-Benzoquinone -> H+ + SAH + ubiquinone in the mitochondria. Methyltransferase Coq3, encoded by COQ3. PMID 10777520, 11051212, 1965190, 7380842.